Exchange/demand reaction in Yersinia pseudotuberculosis IP 32953
Subsystem of AGORA2 Yersinia pseudotuberculosis IP 32953, a genome-scale metabolic model of Yersinia pseudotuberculosis IP 32953, version 2.01. It holds 191 reactions and 115 genes.

1. Demand for ATP, Cytosolic
   ATP + H2O -> ADP + H+ + phosphate  (cytosol)

2. DNA replication
   -> DNA replication  (cytosol)
   Genes: (WP_002220732.1 or BZ17_RS13975) and (gyrB or BZ17_RS13995) and unknown gene and BZ17_RS11690 and BZ17_RS13980 and unknown gene and BZ17_RS21850 and unknown gene and BZ17_RS13280 and BZ17_RS16925 and unknown gene and BZ17_RS07825 and BZ17_RS16910 and (BZ17_RS06960 or gyrA) and BZ17_RS20540 and (topA or BZ17_RS02200) and unknown gene and BZ17_RS08410 and unknown gene and BZ17_RS12715 and BZ17_RS19070 and unknown gene and (WP_011192918.1 or dnaG or BZ17_RS16790 or BZ17_RS06725 or WP_011191430.1)

3. Protein biosynthesis
   -> Protein biosynthesis  (cytosol)
   Genes: BZ17_RS15020 and BZ17_RS15300 and BZ17_RS15250 and BZ17_RS16270 and BZ17_RS02735 and BZ17_RS15360 and BZ17_RS19085 and BZ17_RS16795 and BZ17_RS11230 and BZ17_RS15290 and (BZ17_RS15410 or fmt) and BZ17_RS15370 and BZ17_RS18110 and BZ17_RS16275 and BZ17_RS21800 and BZ17_RS11225 and BZ17_RS15305 and (BZ17_RS20570 or WP_071819071.1) and BZ17_RS09325 and BZ17_RS15245 and BZ17_RS01465 and unknown gene and BZ17_RS01170 and BZ17_RS01160 and BZ17_RS15325 and BZ17_RS15220 and BZ17_RS15365 and BZ17_RS15315 and BZ17_RS11365 and BZ17_RS15265 and unknown gene and BZ17_RS19880 and BZ17_RS10430 and (BZ17_RS08465 or BZ17_RS15355) and BZ17_RS15285 and BZ17_RS12225 and BZ17_RS18995 and BZ17_RS13970 and BZ17_RS12215 and BZ17_RS15275 and BZ17_RS13555 and BZ17_RS14135 and BZ17_RS15330 and BZ17_RS10885 and BZ17_RS12220 and BZ17_RS11355 and BZ17_RS07815 and BZ17_RS15280 and BZ17_RS08185 and BZ17_RS15260 and BZ17_RS14130 and BZ17_RS15335 and BZ17_RS15340 and BZ17_RS05455 and BZ17_RS15295 and BZ17_RS02770 and BZ17_RS13550 and BZ17_RS01165 and BZ17_RS15320 and (BZ17_RS08460 or BZ17_RS13275) and unknown genes and BZ17_RS05970 and BZ17_RS09245 and BZ17_RS15255 and BZ17_RS15345 and BZ17_RS09260 and BZ17_RS15270 and BZ17_RS01175 and BZ17_RS15310 and BZ17_RS10415 and BZ17_RS06140 and BZ17_RS01150 and BZ17_RS15380 and BZ17_RS11125 and BZ17_RS11350 and BZ17_RS15215

4. RNA transcription
   -> RNA transcription  (cytosol)
   Genes: BZ17_RS09250 and (BZ17_RS21000 or WP_016256175.1) and BZ17_RS15375 and unknown gene and BZ17_RS19630 and unknown gene and BZ17_RS12210 and (BZ17_RS13965 or rnpA) and BZ17_RS16820 and (BZ17_RS16785 or rpoD) and (nusA or BZ17_RS11145) and BZ17_RS12205 and unknown gene

Boundary reactions, cytosol, leaves the system: 4-Hydroxy-benzyl alcohol; 5-deoxyribose; 5-Methylthio-D-ribose; S-Adenosyl-4-methylthio-2-oxobutanoate; Hydroquinone; Sodium; Biotin; 5-Deoxyadenosine; KDO(2)-lipid IV(A) with laurate; [ThiS protein].

Boundary reactions, cytosol, both ways: 4,5-dihydroxy-2,3-pentanedione; Produced biomass; Sulfur; Thiocarboxy-[ThiS protein].

Boundary reactions, extracellular space, both ways: (S)-propane-1,2-diol; 2-Demethylmenaquinone 8; (3,4-dihydroxyphenyl)acetate; L-dopa; 5-Fluorouracil; 5-Methylthioadenosine; chenodeoxycholate; L-cysteate(1-); Acetate; Acetaldehyde; N-acetyl-D-glucosamine; Adenosylcobalamin; D-alanine; L-alanine; L-alanyl-L-aspartate; L-alanyl-L-glutamine; L-alanyl-L-glutamate; L-alanylglycine; L-alanyl-L-histidine; L-alanyl-L-leucine; L-alanyl-L-threonine; Allantoin; L-arabinose; Arbutin; L-arginine; arsenite; arsenate; L-aspartate; butanesulfonate; benzoate; Benzamide; calcium(2+); Cob(I)alamin; Cob(II)alamin; Cadmium; L-cysteinylglycine; Choline; Cholate; Citrate; Chloride; Carbon dioxide; Co2+; cytosine; Cu2+; L-cysteine; deoxycholic acid; Gemcitabine; 2,2-Difluorodeoxyuridine; glycochenodeoxycholate; Dimethyl sulfide; Dimethyl sulfoxide; Dopamine; 2-deoxy-D-ribose; ethanesulfonate; Ethanol; 5-Fluorocytosine; Fe2+; Fe3+; Ferrichrome; Formate; D-Fructose; Fumarate; D-Galactose; galactitol; D-Galacturonate; D-Glucosamine; glycocholate; D-glucose; D-gluconate; D-glucuronate; L-glutamine; L-glutamate; Glycine; Glycyl-L-asparagine; Glycyl-L-aspartate; glycine betaine; Glycerol; Glycerol 3-phosphate; Gly-Cys; Glycyl-L-glutamine; Glycyl-L-glutamate; Glycylleucine; Glycyl-L-methionine; Glycylphenylalanine; Glycylproline; Glycyl-L-tyrosine; proton; Water; Hydrogen sulfide; Hexadecanoate (n-C16:0); hexanesulfonate; Hg2+; L-histidine; Hypoxanthine; L-isoleucine; Isethionic acid; potassium; D-lactate; Lactulose; Lactose; L-leucine; L-lysine; L-malate; Maltose; Maltohexaose; maltotriose; D-Mannose; mannotriose (beta-1,4); Melibiose; methanol; D-Methionine; L-methionine; L-methionyl-L-alanine; L-methionine-R-sulfoxide; L-Methionine Sulfoxide; magnesium; Mn2+; D-Mannitol; 3-(n-Morpholino)Propanesulfonic Acid; Menaquinone 8; methanesulfonate; Sodium; Ammonium; nickel; NMN; Nitrite; Nitrate; O2; octadecanoate (n-C18:0); Ornithine; oxalate(2-); Lead; p-Cresol; L-phenylalanine; Protoheme; hydrogenphosphate; Pimelate; (R)-Pantothenate; Diphosphate; Phenylpropanoate; L-proline; Putrescine; R406; R788 (Fostamatinib); D-ribose; L-Rhamnose; Salicin; D-glucitol; D-serine; L-serine.

Boundary reactions, extracellular space, both ways: Siroheme; sulfate; Spermidine; Succinate; Sucrose; sulfoacetate; Taurine; taurocholate; taurochenodeoxycholate; Taurodeoxycholic acid; Thiamin; Trehalose; L-tryptophan; thiosulfate(2-); tetradecanoate (n-C14:0); L-tyrosine; uracil; Urea; L-valine; Xanthine; xanthosine; aldehydo-D-xylose; Zinc.

Genes: WP_002220732.1, BZ17_RS13975, gyrB, BZ17_RS13995, BZ17_RS11690, BZ17_RS13980, BZ17_RS21850, BZ17_RS13280, BZ17_RS16925, BZ17_RS07825, BZ17_RS16910, BZ17_RS06960, gyrA, BZ17_RS20540, topA, BZ17_RS02200, BZ17_RS08410, BZ17_RS12715, BZ17_RS19070, WP_011192918.1, dnaG, BZ17_RS16790, BZ17_RS06725, WP_011191430.1, BZ17_RS15020, BZ17_RS15300, BZ17_RS15250, BZ17_RS16270, BZ17_RS02735, BZ17_RS15360, BZ17_RS19085, BZ17_RS16795, BZ17_RS11230, BZ17_RS15290, BZ17_RS15410, fmt, BZ17_RS15370, BZ17_RS18110, BZ17_RS16275, BZ17_RS21800, BZ17_RS11225, BZ17_RS15305, BZ17_RS20570, WP_071819071.1, BZ17_RS09325, BZ17_RS15245, BZ17_RS01465, BZ17_RS01170, BZ17_RS01160, BZ17_RS15325, BZ17_RS15220, BZ17_RS15365, BZ17_RS15315, BZ17_RS11365, BZ17_RS15265, BZ17_RS19880, BZ17_RS10430, BZ17_RS08465, BZ17_RS15355, BZ17_RS15285, BZ17_RS12225, BZ17_RS18995, BZ17_RS13970, BZ17_RS12215, BZ17_RS15275, BZ17_RS13555, BZ17_RS14135, BZ17_RS15330, BZ17_RS10885, BZ17_RS12220, BZ17_RS11355, BZ17_RS07815, BZ17_RS15280, BZ17_RS08185, BZ17_RS15260, BZ17_RS14130, BZ17_RS15335, BZ17_RS15340, BZ17_RS05455, BZ17_RS15295, BZ17_RS02770, BZ17_RS13550, BZ17_RS01165, BZ17_RS15320, BZ17_RS08460, BZ17_RS13275, BZ17_RS05970, BZ17_RS09245, BZ17_RS15255, BZ17_RS15345, BZ17_RS09260, BZ17_RS15270, BZ17_RS01175, BZ17_RS15310, BZ17_RS10415, BZ17_RS06140, BZ17_RS01150, BZ17_RS15380, BZ17_RS11125, BZ17_RS11350, BZ17_RS15215, BZ17_RS09250, BZ17_RS21000, WP_016256175.1, BZ17_RS15375, BZ17_RS19630, BZ17_RS12210, BZ17_RS13965, rnpA, BZ17_RS16820, BZ17_RS16785, rpoD, nusA, BZ17_RS11145, BZ17_RS12205